AGORA2 Streptococcus mutans TCI 85: Sulfur metabolism
Organism: Streptococcus mutans TCI 85
6 reactions and 10 genes.

1. S-Alkyl-L-cysteine S-oxide alkyl-sulfenate-lyase (ACOASL)
   S-Alkyl-L-cysteine S-oxide <-> 2-aminoacrylic acid + Alkyl sulfenate  (cytosol)
   Genes: K5G_RS0106695 or WP_032497620.1

2. thiol-containing-reductant:hydroperoxide oxidoreductase (H2O2OR)
   2 Aryl thiol + Hydroperoxide <-> H2O + alcohol + Oxidized thiol-containing reductant (R-S-S-R)  (cytosol)
   Genes: ahpC [WP_002263620.1]

3. 2-mercaptoethanesulfonate,acetoacetate:NADP+ oxidoreductase (MESAAOR)
   Acetoacetate + Coenzyme M + NADP+ <-> CO2 + NADPH + 2-(2-Oxopropylthio)ethanesulfonate  (cytosol)
   Genes: WP_002262096.1

4. Thioredoxin reductase (EC 1.8.1.9) (TRDRr)
   H+ + NADPH + Oxidized thioredoxin <-> NADP+ + Reduced thioredoxin  (cytosol)
   Genes: K5G_RS0103920 or K5G_RS0102070

5. Thiosulfate thiol sulfurtransferase (TSULST)
   2 Reduced glutathione + thiosulfate(2-) <-> Oxidized glutathione + Hydrogen sulfide + Sulfite  (cytosol)
   Genes: WP_002269033.1 or K5G_RS0104755 or I6L88_RS04155 [WP_002262287.1] or WP_002262745.1

6. Hydrogen sulfide oxidation (H2SO)
   Hydrogen sulfide + 2 O2 -> 2 H+ + sulfate  (cytosol)